One subsystem of Path2Models BMID000000140728, a genome-scale metabolic model of Shewanella sp. (strain W3-18-1): 9 reactions and 12 genes.
The model assigns no subsystems; reactions are grouped by the KEGG pathway of their KEGG reaction, so a group may be only a fragment of its pathway. Arrows are two-way because the pipeline did not curate directions.

- H2O + crotonoyl-CoA(4-) <=> (S)-3-hydroxybutanoyl-CoA(4-) in the intracellular. (S)-3-Hydroxybutanoyl-CoA hydro-lyase (EC 4.2.1.-, 4.2.1.116, 4.2.1.17, 4.2.1.55), encoded by Sputw3181_0013 or Sputw3181_1549 or MetaCyc_GCOY_2386_MONOMER or MetaCyc_GCOY_2798_MONOMER or MetaCyc_GCOY_3516_MONOMER.
- H(+) + NADH(2-) + acetoacetyl-CoA(4-) <=> (S)-3-hydroxybutanoyl-CoA(4-) + NAD(+) in the intracellular. (S)-3-Hydroxybutanoyl-CoA:NAD+ oxidoreductase (EC 1.1.1.157, 1.1.1.211, 1.1.1.35), encoded by Sputw3181_0013 or Sputw3181_1549.
- H2O + NAD(+) + 4-trimethylammoniobutanal <=> 2 H(+) + NADH(2-) + 4-(trimethylammonio)butanoate in the intracellular. 4-Trimethylammoniobutanal:NAD+ 1-oxidoreductase (EC 1.2.1.3, 1.2.1.47), encoded by Sputw3181_0214.
- H(+) + NADH(2-) + crotonoyl-CoA(4-) <=> butanoyl-CoA + NAD(+) in the intracellular. Butanoyl-CoA:(acceptor) 2,3-oxidoreductase (EC 1.3.1.44, 1.3.8.1, 1.3.99.2), encoded by Sputw3181_2234.
- CoA + acetoacetyl-CoA(4-) <=> 2 acetyl-CoA(4-) in the intracellular. Acetyl-CoA:acetyl-CoA C-acetyltransferase (EC 2.3.1.16, 2.3.1.9), encoded by Sputw3181_2704.
- CoA + N(6)-acetyl-N(6)-hydroxy-L-lysine zwitterion <=> acetyl-CoA(4-) + N(6)-hydroxy-L-lysine zwitterion in the intracellular. Acetyl-CoA:N6-hydroxy-L-lysine 6-acetyltransferase (EC 2.3.1.102), no gene assigned.
- H2O + N(6)-hydroxy-L-lysine zwitterion + NADP(+) <=> dioxygen + NADPH + L-lysinium(1+) in the intracellular. L-lysine,NADPH:oxygen oxidoreductase (6-hydroxylating) (EC 1.14.13.59), encoded by Sputw3181_1597 or MetaCyc_GCOY_1654_MONOMER.
- 2 H(+) + 2-oxoadipate(2-) + Enzyme N6-(lipoyl)lysine <=> CO(2) + [Dihydrolipoyllysine-residue succinyltransferase] S-glutaryldihydrolipoyllysine in the intracellular. 2-Oxoadipate:lipoamde 2-oxidoreductase(decarboxylating and acceptor-succinylating) (EC 1.2.4.2), encoded by Sputw3181_1739.
- dihydrolipoylprotein + glutaryl-CoA(5-) <=> CoA + [Dihydrolipoyllysine-residue succinyltransferase] S-glutaryldihydrolipoyllysine in the intracellular. Glutaryl-CoA:dihydrolipoamide S-succinyltransferase (EC 2.3.1.61), encoded by Sputw3181_1740.

Subsystem: Lysine degradation